AGORA 1.03 Bacteroides graminisolvens DSM 19988: Valine, leucine, and isoleucine metabolism
Organism: Bacteroides graminisolvens DSM 19988
22 reactions and 10 genes.

- (R)-2,3-Dihydroxy-3-methylpentanoate + NADP+ <-> (R)-3-Hydroxy-3-methyl-2-oxopentanoate + H+ + NADPH in the cytosol. (R)-2,3-Dihydroxy-3-methylpentanoate:NADP+ oxidoreductase, encoded by g.207058.CDS.1845 or g.207058.CDS.1845.
- (S)-2-Aceto-2-hydroxybutanoate <-> (R)-3-Hydroxy-3-methyl-2-oxopentanoate in the cytosol. (S)-2-Aceto-2-hydroxybutanoate isomerase, encoded by g.207058.CDS.1845 or g.207058.CDS.1845.
- (R)-2,3-Dihydroxy-3-methylbutanoate -> 3-methyl-2-oxobutanoate + H2O in the cytosol. dihydroxy-acid dehydratase (2,3-dihydroxy-3-methylbutanoate) (EC 4.2.1.9), encoded by g.207058.CDS.1374.
- 3-Carboxy-3-hydroxy-4-methylpentanoate + CoA + H+ <-> 3-methyl-2-oxobutanoate + Acetyl-CoA + H2O in the cytosol. 3-methyl-2-oxobutanoate synthase, encoded by g.207058.CDS.2232.
- 3-methyl-2-oxobutanoate + CoA + NAD+ -> CO2 + isobutyryl-CoA(4-) + NADH in the cytosol. 2-oxoisovalerate dehydrogenase (acylating; 3-methyl-2-oxobutanoate) (EC 1.2.1.25), no gene assigned.
- 2-Oxoglutarate + L-valine <-> 3-methyl-2-oxobutanoate + L-glutamate(1-) in the cytosol. Valine Transaminase (EC 2.6.1.42, 2.6.1.6), encoded by g.207058.CDS.1297.
- 2-Oxoglutarate + L-isoleucine <-> 3-methyl-2-oxopentanoate + L-glutamate(1-) in the cytosol. Isoleucine Transaminase (EC 2.6.1.42), encoded by g.207058.CDS.1297.
- 3-methyl-2-oxopentanoate + CoA + NAD+ -> 2-methylbutanoyl-CoA(4-) + CO2 + NADH in the cytosol. 2-oxoisovalerate dehydrogenase (acylating; 3-methyl-2-oxopentanoate) (EC 1.2.1, 1.2.1.25), encoded by unknown gene.
- 2-Oxoglutarate + L-leucine <-> 4-methyl-2-oxopentanoate + L-glutamate(1-) in the cytosol. Leucine Transaminase (EC 2.6.1.42, 2.6.1.6, 2.6.1.67), encoded by g.207058.CDS.1297.
- 4-methyl-2-oxopentanoate + CoA + NAD+ <-> CO2 + Isovaleryl-CoA + NADH in the cytosol. 2-oxoisovalerate dehydrogenase (acylating; 4-methyl-2-oxopentaoate) (EC 1.2.1, 1.2.1.25), encoded by unknown gene.
- (R)-2,3-Dihydroxy-3-methylpentanoate -> 3-methyl-2-oxopentanoate + H2O in the cytosol. Dihydroxy-acid dehydratase (2,3-dihydroxy-3-methylpentanoate) (EC 4.2.1.9), encoded by g.207058.CDS.1374.
- 3-Carboxy-2-hydroxy-4-methylpentanoate + NAD+ <-> 3-Carboxy-4-methyl-2-oxopentanoate + H+ + NADH in the cytosol. 3-isopropylmalate dehydrogenase (EC 1.1.1.85), encoded by g.207058.CDS.2898 or g.207058.CDS.2898.
- 3-Carboxy-4-methyl-2-oxopentanoate + H+ -> 4-methyl-2-oxopentanoate + CO2 in the cytosol. 2-Oxo-4-methyl-3-carboxypentanoate decarboxylation (EC 1.1.1.85), encoded by g.207058.CDS.2898.
- 3-Carboxy-2-hydroxy-4-methylpentanoate <-> 2-Isopropylmaleate + H2O in the cytosol. 3-isopropylmalate dehydratase (EC 4.2.1.33), encoded by g.207058.CDS.2832 or g.207058.CDS.2414 or (g.207058.CDS.2414 and g.207058.CDS.2832).
- 2-Isopropylmaleate + H2O <-> 3-Carboxy-3-hydroxy-4-methylpentanoate in the cytosol. 2-isopropylmalate hydratase (EC 4.2.1.33), encoded by g.207058.CDS.2832 or g.207058.CDS.2414 or (g.207058.CDS.2414 and g.207058.CDS.2832).
- (R)-2,3-Dihydroxy-3-methylbutanoate + NADP+ <-> (S)-2-Acetolactate + H+ + NADPH in the cytosol. ketol-acid reductoisomerase (2,3-dihydroxy-3-methylbutanoate) (EC 1.1.1.383, 1.1.1.86), encoded by g.207058.CDS.1845 or g.207058.CDS.1845.
- (S)-2-Acetolactate + Thiamine diphosphate <-> Hydroxy ethyl Thiamin diphosphate + pyruvate in the cytosol. 2-Acetolactate pyruvate-lyase (carboxylating) (EC 2.2.1.6), encoded by g.207058.CDS.1258 and g.207058.CDS.1563.
- 2-Oxobutanoate + Hydroxy ethyl Thiamin diphosphate <-> (S)-2-Aceto-2-hydroxybutanoate + Thiamine diphosphate in the cytosol. (S)-2-Aceto-2-hydroxybutanoate pyruvate-lyase (carboxylating), encoded by g.207058.CDS.1258 and g.207058.CDS.1563.
- H+ + pyruvate + Thiamine diphosphate -> CO2 + Hydroxy ethyl Thiamin diphosphate in the cytosol. pyruvatethiamin diphosphate acetaldehydetransferase, encoded by g.207058.CDS.1563 and g.207058.CDS.1258.
- (S)-2-Acetolactate <-> 2-Oxo-3-hydroxyisovalerate in the cytosol. (S)-2-Acetolactate isomerase, encoded by g.207058.CDS.1845.
- (R)-2,3-Dihydroxy-3-methylbutanoate + NADP+ <-> 2-Oxo-3-hydroxyisovalerate + H+ + NADPH in the cytosol. ketol-acid reductoisomerase (2,3-dihydroxy-3-methylbutanoate), encoded by g.207058.CDS.1845 or g.207058.CDS.1845.
- H+ + (S)-methylmalonyl-CoA(5-) -> CO2 + Propanoyl-CoA in the cytosol. Methylmalonyl Coenzyme A Decarboxylase (EC 4.1.1.41, 4.1.1.9), encoded by g.207058.CDS.3158.

Genes: g.207058.CDS.1845, g.207058.CDS.2232, g.207058.CDS.1258, g.207058.CDS.1563, g.207058.CDS.1374, g.207058.CDS.1297, g.207058.CDS.2898, g.207058.CDS.2832, g.207058.CDS.2414, g.207058.CDS.3158